Vitamin B6 metabolism in Salmonella enterica subsp enterica serovar Saintpaul str SARA23
Subsystem of AGORA2 Salmonella enterica subsp enterica serovar Saintpaul str SARA23, a genome-scale metabolic model of Salmonella enterica subsp enterica serovar Saintpaul str SARA23, version 2.01. It holds 14 reactions and 20 genes.

reaction | equation | compartment | EC | gene rule | PMID
Erythrose 4-phosphate dehydrogenase | D-Erythrose 4-phosphate + Water + Nicotinamide adenine dinucleotide <-> 4-Phospho-D-erythronate + 2 proton + Nicotinamide adenine dinucleotide - reduced | cytosol | 1.2.1.72 | SESPA_RS14870 or (WP_000218338.1 or SESPA_RS22770) | -
Erythronate 4-phosphate (4per) dehydrogenase | 4-Phospho-D-erythronate + Nicotinamide adenine dinucleotide <-> proton + Nicotinamide adenine dinucleotide - reduced + 2-Oxo-3-hydroxy-4-phosphobutanoate | cytosol | 1.1.1.290 | 439846.4.2917_3.peg | -
O-Phospho-4-hydroxy-L-threonine:2-oxoglutarate aminotransferase | L-glutamate + 2-Oxo-3-hydroxy-4-phosphobutanoate <-> 2-Oxoglutarate + O-Phospho-4-hydroxy-L-threonine | cytosol | 2.6.1.52 | 439846.4.1440.peg | -
4-Hydroxy-L-threonine synthase | Water + O-Phospho-4-hydroxy-L-threonine -> 4-Hydroxy-L-threonine + hydrogenphosphate | cytosol | 4.2.3.1 | SESPA_RS08990 or WP_000781111.1 | -
NAD-dependent threonine 4-phosphate dehydrogenase | Nicotinamide adenine dinucleotide + O-Phospho-4-hydroxy-L-threonine <-> 2-Amino-3-oxo-4-phosphonooxybutyrate + proton + Nicotinamide adenine dinucleotide - reduced | cytosol | 1.1.1.262 | 439846.4.576_6.peg or 439846.4.656_7.peg | -
4-hydroxythreonine-4-phosphate dehydrogenase | 2-Amino-3-oxo-4-phosphonooxybutyrate + proton -> 3-Amino-2-oxopropyl phosphate + Carbon dioxide | cytosol | 1.1.1.262 | SESPA_RS09400 or SESPA_RS09750 | -
pyridoxine 5-phosphate synthase | 3-Amino-2-oxopropyl phosphate + 1-deoxy-D-xylulose 5-phosphate -> 2 Water + proton + Pyridoxine 5-phosphate + hydrogenphosphate | cytosol | 2.6.99.2 | 439846.4.3129.peg | -
Pyridoxine 5-Phosphate Oxidase | O2 + Pyridoxine 5-phosphate -> Hydrogen peroxide + Pyridoxal 5-phosphate | cytosol | 1.4.3.5 | 439846.4.1947.peg | -
pyridoxine 5-phosphate oxidase (anaerboic | Nicotinamide adenine dinucleotide + Pyridoxine 5-phosphate -> proton + Nicotinamide adenine dinucleotide - reduced + Pyridoxal 5-phosphate | cytosol | 1.4.3.5 | - | -
4-(phosphonooxy)threonine:NAD oxidoreductase | Nicotinamide adenine dinucleotide + O-Phospho-4-hydroxy-L-threonine <-> 3-Amino-2-oxopropyl phosphate + Carbon dioxide + Nicotinamide adenine dinucleotide - reduced | cytosol | - | SESPA_RS09400 or SESPA_RS09750 | -
Pyridoxamine Kinase | ATP + Pyridoxamine -> ADP + proton + Pyridoxamine 5-phosphate | cytosol | 2.7.1.35 | (SESPA_RS20290 or SESPA_RS15605) or (WP_000241685.1 or SESPA_RS08985) | -
Pyridoxamine 5-Phosphate Oxidase | Water + O2 + Pyridoxamine 5-phosphate -> Hydrogen peroxide + Ammonium + Pyridoxal 5-phosphate | cytosol | 1.4.3.5 | SESPA_RS15595 | -
Pyridoxal Kinase | ATP + Pyridoxal -> ADP + proton + Pyridoxal 5-phosphate | cytosol | 2.7.1.35 | 439846.4.1949_11.peg or 439846.4.2981_11.peg | -
Pyridoxine Kinase | ATP + Pyridoxine -> ADP + proton + Pyridoxine 5-phosphate | cytosol | 2.7.1.35 | (SESPA_RS15605 or SESPA_RS20290) or (SESPA_RS08985 or WP_000241685.1) | -

Genes: SESPA_RS08990, WP_000781111.1, SESPA_RS09400, SESPA_RS09750, SESPA_RS14870, WP_000218338.1, SESPA_RS22770, 439846.4.1440.peg, 439846.4.1947.peg, 439846.4.3129.peg, 439846.4.2917_3.peg, 439846.4.576_6.peg, 439846.4.656_7.peg, SESPA_RS15595, SESPA_RS20290, SESPA_RS15605, WP_000241685.1, SESPA_RS08985, 439846.4.1949_11.peg, 439846.4.2981_11.peg